Burkholderia.gladioli_7_model (LanCong07/maize): Tyrosine, Tryptophan, and Phenylalanine Metabolism
Organism: Burkholderia gladioli
3 reactions and 1 gene.
The model file names no subsystems; reactions are grouped by the subsystem or pathway that their identifiers have in BiGG, VMH, KEGG or MetaCyc, so a group may be only a fragment of its pathway.

reaction | equation | compartment | EC | gene rule | PMID
Quinate dehydrogenase (NADP) | Nicotinamide adenine dinucleotide phosphate + Quinate => 3-Dehydroquinate + H+ + Nicotinamide adenine dinucleotide phosphate - reduced | cytosol | - | - | -
3-dehydroquinate dehydratase, irreversible | 3-Dehydroquinate => 3-Dehydroshikimate + H2O | cytosol | 4.2.1.10 | bin2_fa_67 | -
Shikimate dehydrogenase | 3-Dehydroshikimate + H+ + Nicotinamide adenine dinucleotide phosphate - reduced <=> Nicotinamide adenine dinucleotide phosphate + Shikimate | cytosol | 1.1.1.25, 1.1.1.282 | - | -